One subsystem of AGORA2 Pseudomonas aeruginosa DQ8, a genome-scale metabolic model of Pseudomonas aeruginosa DQ8, version 2.01: 75 reactions and 59 genes.
Reactions are grouped by the subsystem they have in other AGORA2 strains.

- AMP + ATP <=> 2 ADP in the cytoplasm. Adenylate Kinase (EC 2.7.4.3), encoded by 1211113.3.5595_17.peg.
- AMP + GTP <=> ADP + GDP in the cytoplasm. Adentylate Kinase (GTP) (EC 2.7.4.10, 2.7.4.4), encoded by 1211113.3.5595_17.peg.
- ATP => 3,5-cyclic AMP(1-) + Diphosphate in the cytoplasm. Adenylate Cyclase (EC 4.6.1.1), encoded by B350_RS0105315 or B350_RS0116250 or WP_003115517.1 or B350_RS0113465 or WP_019396148.1 or B350_RS0104855 or B350_RS0113465 or WP_019396148.1 or B350_RS0104855 or B350_RS0105315 or B350_RS0116250 or WP_003115517.1.
- 3,5-cyclic AMP(1-) + H2O => AMP + H+ in the cytoplasm. 3, 5-Cyclic-Nucleotide Phosphodiesterase (EC 3.1.4.17, 3.1.4.53), encoded by B350_RS0127655.
- ADPribose + H2O => AMP + 2 H+ + alpha-D-Ribose 5-phosphate in the cytoplasm. ADPribose Diphosphatase (EC 3.6.1.13), encoded by B350_RS0125265 or B350_RS0127665.
- L-aspartate + GTP + IMP => N6-(1,2-Dicarboxyethyl)-AMP + GDP + 2 H+ + phosphate in the cytoplasm. Adenylosuccinate Synthase (EC 6.3.4.4), encoded by 1211113.3.5302.peg.
- AMP + H2O => Adenine + alpha-D-Ribose 5-phosphate in the cytoplasm. AMP nucleosidase (EC 3.2.2.4), encoded by B350_RS0129650 or WP_003093138.1.
- Adenosine + phosphate <=> Adenine + alpha-D-Ribose 1-phosphate in the cytoplasm. Purine-Nucleoside Phosphorylase (Adenosine) (EC 2.4.2.1), encoded by B350_RS0116495.
- phosphate + xanthosine <=> alpha-D-Ribose 1-phosphate + Xanthine in the cytoplasm. Purine-Nucleoside Phosphorylase (Xanthosine) (EC 2.4.2.-, 2.4.2.1), encoded by B350_RS0116495.
- P(1),P(4)-bis(5-adenosyl) tetraphosphate(4-) + H2O => 2 ADP + 2 H+ in the cytoplasm. Ap4A hydrolase (EC 3.6.1.41), encoded by B350_RS0112780.
- H2O + adenosine 3,5-bismonophosphate(4-) => AMP + phosphate in the cytoplasm. 3, 5-Bisphosphate Nucleotidase (EC 3.1.3.7, 3.1.3.97), encoded by B350_RS0130550.
- 3,5-Cyclic nucleotide + H2O <=> Nucleoside 5-phosphate in the cytoplasm. 3,5-Cyclic-nucleotide 5-nucleotidohydrolase, encoded by B350_RS0127655.
- ATP + CMP <=> ADP + CDP in the cytoplasm. Cytidylate Kinase (CMP) (EC 2.7.4.14, 2.7.4.25), encoded by B350_RS0131830 or WP_003091443.1.
- AMP + CTP <=> ADP + CDP in the cytoplasm. adenylate kinase (CTP), encoded by 1211113.3.5595_17.peg.
- ATP + CDP <=> ADP + CTP in the cytoplasm. Nucleoside-Diphosphate Kinase (ATP:CDP) (EC 2.7.4.6), encoded by B350_RS0116795 or WP_003092811.1.
- CTP + H2O + H+ => Ammonium + UTP in the cytoplasm. dCTP deaminase (EC 3.5.4.13), encoded by B350_RS0126835 or WP_003092017.1.
- ATP + Ammonium + UTP => ADP + CTP + 2 H+ + phosphate in the cytoplasm. CTP Synthase (NH3) (EC 6.3.4.2), encoded by B350_RS0102015 or WP_003092065.1 or B350_RS0116145.
- CTP + Reduced thioredoxin => dCTP + H2O + Oxidized thioredoxin in the cytoplasm. ribonucleoside-triphosphate reductase (CTP) (EC 1.17.4.2), encoded by B350_RS0128060.
- AMP + dCTP <=> ADP + dCDP in the cytoplasm. adenylate kinase (dCTP), encoded by 1211113.3.5595_17.peg.
- ATP + dCMP <=> ADP + dCDP in the cytoplasm. Cytidylate Kinase (dCMP) (EC 2.7.4.13, 2.7.4.14, 2.7.4.25), encoded by B350_RS0131830 or WP_003091443.1.
- ATP + dCDP <=> ADP + dCTP in the cytoplasm. Nucleoside-Diphosphate Kinase (ATP:dCDP) (EC 2.7.4.6), encoded by B350_RS0116795 or WP_003092811.1.
- dCTP + H2O + H+ => dUTP + Ammonium in the cytoplasm. dCTP deaminase (EC 3.5.4.13), encoded by B350_RS0126835 or WP_003092017.1.
- AMP + dUTP <=> ADP + dUDP in the cytoplasm. adenylate kinase (dUTP), encoded by 1211113.3.5595_17.peg.
- ATP + dUDP <=> ADP + dUTP in the cytoplasm. Nucleoside-Diphosphate Kinase (ATP:dUDP) (EC 2.7.4.6), encoded by B350_RS0116795 or WP_003092811.1.
- ATP + dUMP <=> ADP + dUDP in the cytoplasm. ATP:dUMP Phosphotransferase (EC 3.2.1.18), encoded by B350_RS0122535 or WP_003098317.1 or B350_RS0110255.
- ATP + UDP <=> ADP + UTP in the cytoplasm. Nucleoside-Diphosphate Kinase (ATP:UDP) (EC 2.7.4.6), encoded by 1211113.3.3238_16.peg.
- Reduced thioredoxin + UTP => dUTP + H2O + Oxidized thioredoxin in the cytoplasm. ribonucleoside-triphosphate reductase (UTP) (EC 1.17.4.2), encoded by B350_RS0128060.
- AMP + UTP <=> ADP + UDP in the cytoplasm. Uridine triphosphate:AMP phosphotransferase (EC 2.7.4.10), encoded by 1211113.3.5595_17.peg.
- CDP + Reduced thioredoxin => dCDP + H2O + Oxidized thioredoxin in the cytoplasm. Ribonucleoside-Diphosphate Reductase (CDP) (EC 1.17.4.1), encoded by B350_RS0118620 or B350_RS0111595.
- ATP + dGMP <=> ADP + dGDP in the cytoplasm. Deoxyguanylate Kinase (dGMP:ATP) (EC 2.7.4.12, 2.7.4.13, 2.7.4.8), encoded by WP_003098317.1 or B350_RS0122535 or B350_RS0110255 or WP_010793422.1 or B350_RS0110255 or B350_RS0122535 or WP_003098317.1.
- AMP + dGTP <=> ADP + dGDP in the cytoplasm. adenylate kinase (dGTP), encoded by 1211113.3.5595_17.peg.
- ATP + dGDP <=> ADP + dGTP in the cytoplasm. Nucleoside-Diphosphate Kinase (ATP:dGDP) (EC 2.7.4.6), encoded by B350_RS0116795 or WP_003092811.1.
- dGTP + H2O => Deoxyguanosine + triphosphate(5-) in the cytoplasm. Nucleoside triphosphate tripolyhydrolase (EC 3.1.5.1), encoded by WP_003091265.1.
- AMP + triphosphate(5-) <=> ADP + Diphosphate in the cytoplasm. adenylate kinase (Inorganic triphosphate) (EC 2.7.4.3), encoded by WP_003092485.1 or B350_RS0129020.
- Deoxyuridine + phosphate <=> 2-Deoxy-D-ribose 1-phosphate + uracil in the cytoplasm. Deoxyuridine Phosphorylase (EC 2.4.2.1, 2.4.2.2, 2.4.2.3, 2.4.2.4), encoded by B350_RS0116495.
- GTP + 3 H2O <=> 2-Amino-5-formylamino-6-(5-phosphoribosylamino)pyrimidin-4(3H)-one + H+ + 2 phosphate in the cytoplasm. GTP 8,9-hydrolase (phosphate-forming), encoded by WP_004352010.1.
- H2O + IMP + NAD+ => H+ + NADH + Xanthosine 5-phosphate in the cytoplasm. IMP Dehydrogenase (EC 1.1.1.205), encoded by 1211113.3.5792_19.peg.
- ATP + L-glutamine + H2O + Xanthosine 5-phosphate => AMP + L-glutamate + GMP + 2 H+ + Diphosphate in the cytoplasm. GMP Synthase (EC 6.3.5.2), encoded by 1211113.3.5793_17.peg.
- ATP + GMP <=> ADP + GDP in the cytoplasm. Guanylate Kinase (GMP:ATP) (EC 2.7.4.8), encoded by B350_RS0122535 or WP_003098317.1 or B350_RS0110255 or B350_RS0110255 or B350_RS0122535 or WP_003098317.1.
- dATP + GMP <=> dADP + GDP in the cytoplasm. guanylate kinase (GMPdATP) (EC 2.7.4.8), encoded by WP_003098317.1 or B350_RS0122535 or B350_RS0110255.
- AMP + dATP <=> ADP + dADP in the cytoplasm. adenylate kinase (dATP), encoded by 1211113.3.5595_17.peg.
- ATP + dADP <=> ADP + dATP in the cytoplasm. Nucleoside-Diphosphate Kinase (ATP:dADP) (EC 2.7.4.6), encoded by B350_RS0116795 or WP_003092811.1.
- ATP + dAMP(2-) <=> ADP + dADP in the cytoplasm. ATP:AMP Phosphotransferase Ec:2.7.4.11, encoded by WP_003092485.1 or B350_RS0129020.
- GMP + H2O => Guanosine + phosphate in the cytoplasm. 5-Nucleotidase (GMP) (EC 3.1.3.5), encoded by WP_003118497.1.
- Guanosine + H2O => Guanine + D-ribose in the cytoplasm. Guanosine ribohydrolase (EC 3.2.2.1), encoded by B350_RS0131320.
- Guanosine + H2O + H+ <=> Ammonium + xanthosine in the cytoplasm. Guanosine Aminohydrolase (EC 3.5.4.15), encoded by WP_003095888.1 or B350_RS0114875.
- H2O + xanthosine => D-ribose + Xanthine in the cytoplasm. Xanthosine hydrolase (EC 3.2.2.8), encoded by B350_RS0131320.
- H2O + Xanthosine 5-phosphate => phosphate + xanthosine in the cytoplasm. 5-Nucleotidase (XMP) (EC 3.1.3.5), encoded by WP_003118497.1.
- H2O + Inosine => Hypoxanthine + D-ribose in the cytoplasm. Inosine hydrolase (EC 3.2.2.8), encoded by B350_RS0131320.
- H2O + Hypoxanthine + NAD+ => H+ + NADH + Xanthine in the cytoplasm. hypoxanthine dehydrogenase (EC 1.17.1.4), encoded by B350_RS0128120 or B350_RS0110555 or B350_RS0110560 or B350_RS0110560.
- ATP + GDP <=> ADP + GTP in the cytoplasm. Nucleoside-Diphosphate Kinase (ATP:GDP) (EC 2.7.4.6), encoded by B350_RS0116795 or WP_003092811.1.
- ATP + dIDP <=> ADP + dITP(4-) in the cytoplasm. Nucleoside-Diphosphate Kinase (ATP:DIDP) (EC 2.7.4.6), encoded by WP_003092811.1.
- ATP + Nucleoside phosphate <=> ADP + Nucleoside diphosphate in the cytoplasm. ATP:nucleoside-phosphate phosphotransferase, encoded by WP_003098317.1 or B350_RS0122535 or B350_RS0110255.
- dAMP(2-) + H2O => 2-deoxyadenosine + phosphate in the cytoplasm. 5-Nucleotidase (dAMP) (EC 3.1.3.5, 3.1.3.89), encoded by WP_003118497.1.
- 2-deoxyadenosine + H2O + H+ => Deoxyinosine + Ammonium in the cytoplasm. Deoxyadenosine Deaminase (EC 3.5.4.4), encoded by B350_RS0131295 or WP_019396499.1 or WP_003112641.1 or B350_RS0122150.
- AMP + H2O => Adenosine + phosphate in the cytoplasm. 5-Nucleotidase (AMP) (EC 3.1.3.5), encoded by WP_003118497.1.
- Adenosine + ATP => ADP + AMP + H+ in the cytoplasm. Adenosine Kinase (EC 2.7.1.20, 2.7.1.74), encoded by WP_010793792.1 or B350_RS0115770.
- dGMP + H2O => Deoxyguanosine + phosphate in the cytoplasm. 5-Nucleotidase (dGMP) (EC 3.1.3.5, 3.1.3.89), encoded by WP_003118497.1.
- 3,5-cyclic GMP(1-) + H2O => GMP + H+ in the cytoplasm. 3, 5-Cyclic-Nucleotide Phosphodiesterase (EC 3.1.4.17, 3.1.4.35), encoded by B350_RS0127655.
- H2O + Guanosine 3,5-bis(diphosphate) => GDP + Diphosphate in the cytoplasm. guanosine-3,5-bis(diphosphate) 3-diphosphatase (EC 3.1.7.2), encoded by B350_RS0119200.
- ATP + Pseudouridine <=> ADP + H+ + Pseudouridine 5-phosphate in the cytoplasm. ATP:pseudouridine 5-phosphotransferase, encoded by B350_RS0115450.
- ADP + Reduced thioredoxin => dADP + H2O + Oxidized thioredoxin in the cytoplasm. Ribonucleoside-Diphosphate Reductase (ADP) (EC 1.17.4.1), encoded by B350_RS0118620 or B350_RS0111595.
- GDP + Reduced thioredoxin => dGDP + H2O + Oxidized thioredoxin in the cytoplasm. Ribonucleoside-Diphosphate Reductase (GDP) (EC 1.17.4.1), encoded by B350_RS0118620 or B350_RS0111595.
- Reduced thioredoxin + UDP => dUDP + H2O + Oxidized thioredoxin in the cytoplasm. Ribonucleoside-Diphosphate Reductase (UDP) (EC 1.17.4.1), encoded by B350_RS0118620 or B350_RS0111595.
- ATP + Reduced thioredoxin => dATP + H2O + Oxidized thioredoxin in the cytoplasm. ribonucleoside-triphosphate reductase (ATP) (EC 1.17.4.2), encoded by B350_RS0128060.
- GTP + Reduced thioredoxin => dGTP + H2O + Oxidized thioredoxin in the cytoplasm. ribonucleoside-triphosphate reductase (GTP) (EC 1.17.4.2), encoded by B350_RS0128060.
- ATP + H+ + sulfate => 5-adenylyl sulfate(2-) + Diphosphate in the cytoplasm. Sulfate Adenylyltransferase (EC 2.7.7.4), encoded by 1211113.3.3964_9.peg or 1211113.3.3965_10.peg.
- 5-adenylyl sulfate(2-) + ATP => ADP + H+ + Phosphoadenosine phosphosulfate in the cytoplasm. Adenylyl-Sulfate Kinase (EC 2.7.1.25), encoded by 1211113.3.3964_9.peg.
- dUMP + 5,10-Methylenetetrahydrofolate => 7,8-Dihydrofolate + dTMP in the cytoplasm. Thymidylate Synthase (EC 2.1.1.45), encoded by 1211113.3.2102_20.peg.
- ATP + dTMP => ADP + dTDP in the cytoplasm. DTMP Kinase (EC 2.7.4.12, 2.7.4.13, 2.7.4.9), encoded by WP_003091125.1 or B350_RS0105625 or WP_010793422.1.
- AMP + dTTP <=> ADP + dTDP in the cytoplasm. adenylate kinase (dTTP), encoded by 1211113.3.5595_17.peg.
- ATP + dTDP <=> ADP + dTTP in the cytoplasm. Nucleoside-Diphosphate Kinase (ATP:dTDP) (EC 2.7.4.6), encoded by B350_RS0116795 or WP_003092811.1.
- ATP + UMP <=> ADP + UDP in the cytoplasm. UMP Kinase (EC 2.7.4.14, 2.7.4.22, 2.7.4.4), encoded by WP_003092485.1 or B350_RS0129020 or B350_RS0110255 or B350_RS0122535 or WP_003098317.1.
- Cytidine + ITP(3-) => CMP + H+ + IDP(3-) in the cytoplasm. ITPcytidine 5-phosphotransferase (EC 2.7.4.14), encoded by B350_RS0131830 or WP_003091443.1.
- ATP + IDP(3-) <=> ADP + ITP(3-) in the cytoplasm. Nucleoside-Diphosphate Kinase (ATP:IDP) (EC 2.7.4.6), encoded by B350_RS0116795 or WP_003092811.1.

Subsystem: Nucleotide interconversion